Exchange and demand reactions in Lactiplantibacillus plantarum
Subsystem of Lactobacillus plantarum strain NCU116 (Tjmoutinho/Lactobacillus), a genome-scale metabolic model of Lactiplantibacillus plantarum. It holds 102 reactions.

Boundary reactions, extracellular, both ways: H+; L-methionine R-oxide; Pb; Glycine; L-alanylglycine; ala-L-Thr-L; ala-L-glu-L; Salicin; Cd2+; GLUM; D-Fructose; Glycerol-3-phosphate; H2O; L-Glutamate; Na+; Cu2+; L-Arabinose; D-Mannitol; Cys-Gly; GLCN; NH3; Fe2+; Maltose; Glycerol; Gly-Met; Phosphate; L-Methionine; Choline sulfate; Zn2+; Choline; ala-L-asp-L; Sucrose; Dulcose; Gly-Phe; D-Serine; L-Serine; Xylose; Ferrichrome; D-Methionine; N-Acetyl-D-glucosamine; Butyro-betaine; Gly-Cys; Ursin; XAN; Gly-Gln; Allantoin; Riboflavin; Sorbitol; D-Alanine; Galactose; L-Malate; 2-Oxoglutarate; Cytosine; Mg; D-Mannose; Thiamin; L-Lactate; L-Lysine; BET; Gly-Tyr; fe3; Mn2+; Co2+; ARSENOBETAINE; L-Methionine S-oxide; Hg2+; Ala-Leu; gly-asp-L; D-Glucose; TRHL; D-Ribose; HYXN; crotonobetaine; gly-pro-L; Gly-Leu; BIOT; O2; gly-glu-L; Ala-Gln; Uracil; L-Glutamine; met-L-ala-L; gly-asn-L; K+; Ala-His; CELB; L-Inositol; CO2; Lanosterol; L-Valine; Heme; Folate; Nicotinamide ribonucleotide; PAN; ocdca; L-Isoleucine; Spermidine; Menaquinone 7; Cl-; Ca2+; Sulfate.

Boundary reactions, cytosol, both ways: Biomass.